One subsystem of BiGGr 562_46723, a genome-scale metabolic model of Escherichia coli (genome 562.46723): 19 reactions and 21 genes.
The model file names no subsystems; reactions are grouped by the subsystem or pathway that their identifiers have in BiGG, VMH, KEGG or MetaCyc, so a group may be only a fragment of its pathway.

1. L-threonine dehydrogenase, EC 1.1.1.103
   NAD(1-) + L-threonine zwitterion => L-2-amino-3-oxobutanoic acid + hydron + NADH(2-)  (cytosol)
   Genes: LKOMKNJG_00180 or LKOMKNJG_00209
   Rhea 13161

2. glycine C-acetyltransferase, EC 2.3.1.29, 2.3.1.37
   acetyl-CoA(4-) + glycine <=> L-2-amino-3-oxobutanoic acid + coenzyme A(4-)  (cytosol)
   Genes: LKOMKNJG_00179
   Rhea 20736

3. (S)-alpha-hydroxyglutarate dehydrogenase, EC 1.1.1.272, 1.1.1.399, 1.1.1.
   NAD(1-) + (S)-2-hydroxyglutarate(2-) <=> 2-oxoglutarate(2-) + hydron + NADH(2-)  (cytosol)
   Genes: LKOMKNJG_00902
   Rhea 57172

4. (R)-alpha-hydroxyglutarate dehydrogenase
   NAD(1-) + (R)-2-hydroxyglutarate(2-) <=> 2-oxoglutarate(2-) + hydron + NADH(2-)  (cytosol)
   Genes: LKOMKNJG_00902
   Rhea 49612

5. L-serine dehydrogenase, EC 1.1.1.276
   NADP(3-) + L-serine <=> L-3-oxoalanine zwitterion + hydron + NADPH(4-)  (cytosol)
   Genes: LKOMKNJG_02645
   Rhea 21596

6. D-serine dehydrogenase
   NADP(3-) + D-serine <=> L-3-oxoalanine zwitterion + hydron + NADPH(4-)  (cytosol)
   Genes: LKOMKNJG_02645
   Rhea 30107

7. glycerate kinase, EC 2.7.1.165, 2.7.1.31
   ATP(4-) + D-glycerate => 2-phosphonato-D-glycerate(3-) + ADP(3-) + hydron  (cytosol)
   Genes: LKOMKNJG_00696
   Rhea 27377

8. phospho-L-serine phosphatase (periplasmic), EC 3.1.3.3
   H2O + O-phosphonato-L-serine(2-) => phosphate + L-serine  (periplasm)
   Genes: LKOMKNJG_05006 or LKOMKNJG_04155
   Rhea 21208

9. sarcosine oxidase, EC 1.5.3.1
   H2O + dioxygen + sarcosine => formaldehyde + glycine + hydrogen peroxide  (cytosol)
   Genes: LKOMKNJG_03260
   Rhea 13313

10. glycine hydroxymethyltransferase, reversible, EC 2.1.2.1
   L-serine + (6S)-5,6,7,8-tetrahydrofolate(2-) <=> glycine + H2O + (6R)-5,10-methylenetetrahydrofolate(2-)  (cytosol)
   Genes: LKOMKNJG_01286
   Rhea 15481

11. 4-hydroxy-L-threonine aldolase
   4-hydroxy-L-threonine <=> (Z)-1,2-ethenediol + glycine  (cytosol)
   Genes: LKOMKNJG_03619

12. N-methyltryptophan oxidase, EC 1.5.3.2
   3-(1H-indol-3-yl)-2-(methylamino)propanoic acid + H2O + dioxygen => formaldehyde + hydrogen peroxide + L-tryptophan zwitterion  (cytosol)
   Genes: LKOMKNJG_03260

13. phosphoglycerate dehydrogenase, EC 1.1.1.95
   3-phosphonato-D-glycerate(3-) + NAD(1-) => 3-phosphonatooxypyruvate(3-) + hydron + NADH(2-)  (cytosol)
   Genes: LKOMKNJG_00902
   Rhea 12641

14. phosphoserine transaminase, EC 2.6.1.52
   3-phosphonatooxypyruvate(3-) + L-glutamate(1-) => 2-oxoglutarate(2-) + O-phosphonato-L-serine(2-)  (cytosol)
   Genes: LKOMKNJG_03584
   Rhea 14329

15. phosphoserine phosphatase (L-serine), EC 3.1.3.3
   H2O + O-phosphonato-L-serine(2-) => phosphate + L-serine  (cytosol)
   Genes: LKOMKNJG_04684
   Rhea 21208

16. L-serine deaminase, EC 4.3.1.15, 4.3.1.17, 4.3.1.19
   L-serine => ammonium + pyruvate  (cytosol)
   Genes: LKOMKNJG_00706 or LKOMKNJG_02263 or LKOMKNJG_01036 or LKOMKNJG_00036 or LKOMKNJG_00701
   Rhea 19169

17. D-serine deaminase, EC 4.3.1.18
   D-serine => ammonium + pyruvate  (cytosol)
   Genes: LKOMKNJG_01470
   Rhea 13977

18. S-2-hydroxyglutarate oxidase
   dioxygen + (S)-2-hydroxyglutarate(2-) => 2-oxoglutarate(2-) + hydrogen peroxide  (cytosol)
   Genes: LKOMKNJG_01180
   Rhea 27662

19. 4-Hydroxy-L-threonine kinase, EC 2.7.1
   4-hydroxy-L-threonine + ATP(4-) => ADP(3-) + hydron + 4-(phosphonatooxy)-L-threonine(2-)  (cytosol)
   Genes: LKOMKNJG_04667
   Rhea 28787

Genes: LKOMKNJG_00706, LKOMKNJG_02263, LKOMKNJG_01036, LKOMKNJG_00036, LKOMKNJG_00701, LKOMKNJG_00180, LKOMKNJG_00209, LKOMKNJG_01286, LKOMKNJG_00179, LKOMKNJG_00696, LKOMKNJG_03584, LKOMKNJG_04684, LKOMKNJG_00902, LKOMKNJG_05006, LKOMKNJG_04155, LKOMKNJG_03260, LKOMKNJG_01470, LKOMKNJG_02645, LKOMKNJG_01180, LKOMKNJG_03619, LKOMKNJG_04667

Subsystem: Glycine and Serine Metabolism